Pathway: Lipoic acid metabolism - Francisella tularensis subsp. mediasiatica FSC147
KEGG pathway ftm00785
Organism: Francisella tularensis subsp. mediasiatica FSC147 (Prokaryotes > Bacteria > other Gammaproteobacteria > Francisella)
Projected from a reference pathway through KEGG orthologs, so not all of it need apply to this organism.
Class: Metabolism > Metabolism of cofactors and vitamins

## Pyruvate oxidation, pyruvate => acetyl-CoA (module M00307, complete in this genome)
Step 1: Pyruvate + Thiamin diphosphate => 2-(alpha-Hydroxyethyl)thiamine diphosphate. Pyruvate + Thiamin diphosphate <=> 2-(alpha-Hydroxyethyl)thiamine diphosphate + CO2 (R00014, EC 1.2.4.1). Catalysed by pyruvate dehydrogenase E1 component: aceE (FTM_0413).
Step 2: 2-(alpha-Hydroxyethyl)thiamine diphosphate + Enzyme N6-(lipoyl)lysine <=> [Dihydrolipoyllysine-residue acetyltransferase] S-acetyldihydrolipoyllysine + Thiamin diphosphate (R03270, EC 1.2.4.1). Catalysed by pyruvate dehydrogenase E1 component: aceE.
Step 3: [Dihydrolipoyllysine-residue acetyltransferase] S-acetyldihydrolipoyllysine => Acetyl-CoA + Enzyme N6-(dihydrolipoyl)lysine. Acetyl-CoA + Enzyme N6-(dihydrolipoyl)lysine <=> CoA + [Dihydrolipoyllysine-residue acetyltransferase] S-acetyldihydrolipoyllysine (R02569, EC 2.3.1.12). Catalysed by pyruvate dehydrogenase E2 component (dihydrolipoyllysine-residue acetyltransferase): aceF (FTM_0414).
  Alternative to steps 1-3: Pyruvate => Acetyl-CoA. Pyruvate + CoA + NAD+ <=> Acetyl-CoA + CO2 + NADH + H+ (R00209, EC 1.2.1.104). Catalysed by pyruvate dehydrogenase E1 component: aceE; dihydrolipoyl dehydrogenase: lpdA (FTM_0415); pyruvate dehydrogenase E2 component (dihydrolipoyllysine-residue acetyltransferase): aceF.
Step 4: Enzyme N6-(dihydrolipoyl)lysine <=> Enzyme N6-(lipoyl)lysine. Enzyme N6-(dihydrolipoyl)lysine + NAD+ <=> Enzyme N6-(lipoyl)lysine + NADH + H+ (R07618, EC 1.8.1.4). Catalysed by dihydrolipoyl dehydrogenase: lpdA.

## Lipoic acid biosynthesis, plants and bacteria, octanoyl-ACP => dihydrolipoyl-E2/H (module M00881, complete in this genome)
Step 1: Octanoyl-[acp] => [Lipoyl-carrier protein E2]-N6-octanoyl-L-lysine. Octanoyl-[acp] + Lipoyl-carrier protein E2 <=> [Lipoyl-carrier protein E2]-N6-octanoyl-L-lysine + Acyl-carrier protein (R12427, EC 2.3.1.181). Catalysed by lipoyl(octanoyl) transferase: lipB (FTM_0919).
Step 2: [Lipoyl-carrier protein E2]-N6-octanoyl-L-lysine => Enzyme N6-(dihydrolipoyl)lysine. [Lipoyl-carrier protein E2]-N6-octanoyl-L-lysine + [Fe-S] cluster scaffold protein carrying a [4Fe-4S]2+ cluster + 2 S-Adenosyl-L-methionine + 2 Reduced [2Fe-2S] ferredoxin + 8 H+ <=> Enzyme N6-(dihydrolipoyl)lysine + [Fe-S] cluster scaffold protein + 2 Hydrogen sulfide + 4 Fe2+ + 2 L-Methionine + 2 5'-Deoxyadenosine + 2 Oxidized [2Fe-2S] ferredoxin (R12423, EC 2.8.1.8). Catalysed by lipoyl synthase: lipA (FTM_1205).
Step 3: From the substrate of step 1: Octanoyl-[acp] => [Glycine cleavage system H]-N6-octanoyl-L-lysine. Octanoyl-[acp] + Glycine cleavage system H <=> [Glycine cleavage system H]-N6-octanoyl-L-lysine + Acyl-carrier protein (R12428, EC 2.3.1.181). Catalysed by lipoyl(octanoyl) transferase: lipB.
Step 4: [Glycine cleavage system H]-N6-octanoyl-L-lysine => Dihydrolipoylprotein. [Glycine cleavage system H]-N6-octanoyl-L-lysine + [Fe-S] cluster scaffold protein carrying a [4Fe-4S]2+ cluster + 2 S-Adenosyl-L-methionine + 2 Reduced [2Fe-2S] ferredoxin + 8 H+ <=> Dihydrolipoylprotein + [Fe-S] cluster scaffold protein + 2 Hydrogen sulfide + 4 Fe2+ + 2 L-Methionine + 2 5'-Deoxyadenosine + 2 Oxidized [2Fe-2S] ferredoxin (R12424, EC 2.8.1.8). Catalysed by lipoyl synthase: lipA.

## Glycine cleavage system (module M00621, complete in this genome)
Step 1: Glycine + Lipoylprotein <=> [Protein]-S8-aminomethyldihydrolipoyllysine + CO2 (R03425, EC 1.4.4.2). Catalysed by glycine cleavage system P protein (glycine dehydrogenase) subunit 1: gcvP1 (FTM_0565); glycine cleavage system P protein (glycine dehydrogenase) subunit 2: gcvP2 (FTM_0566).
Step 2: [Protein]-S8-aminomethyldihydrolipoyllysine + Tetrahydrofolate <=> Dihydrolipoylprotein + 5,10-Methylenetetrahydrofolate + Ammonia (R04125, EC 2.1.2.10). Catalysed by glycine cleavage system T protein (aminomethyltransferase): gcvT (FTM_0563).
Step 3: Dihydrolipoylprotein <=> Lipoylprotein. Dihydrolipoylprotein + NAD+ <=> Lipoylprotein + NADH + H+ (R03815, EC 1.8.1.4). Catalysed by dihydrolipoyl dehydrogenase: lpdA.
Step 4: From the substrate of step 2: Glycine + Tetrahydrofolate => Ammonia + 5,10-Methylenetetrahydrofolate. Glycine + Tetrahydrofolate + NAD+ <=> 5,10-Methylenetetrahydrofolate + Ammonia + CO2 + NADH + H+ (R01221, EC 1.4.1.27). Catalysed by glycine cleavage system P protein (glycine dehydrogenase) subunit 1: gcvP1; glycine cleavage system P protein (glycine dehydrogenase) subunit 2: gcvP2; dihydrolipoyl dehydrogenase: lpdA; glycine cleavage system T protein (aminomethyltransferase): gcvT; glycine cleavage system H protein: gcvH (FTM_0564), gcvH1 (FTM_1021).

## Further reactions
  2-Oxoglutarate + Thiamin diphosphate => 3-Carboxy-1-hydroxypropyl-ThPP. 2-Oxoglutarate + Thiamin diphosphate <=> 3-Carboxy-1-hydroxypropyl-ThPP + CO2 (R00621, EC 1.2.4.2). Catalysed by 2-oxoglutarate dehydrogenase E1 component: sucA (FTM_0140).
  3-Carboxy-1-hydroxypropyl-ThPP + Enzyme N6-(lipoyl)lysine <=> [Dihydrolipoyllysine-residue succinyltransferase] S-succinyldihydrolipoyllysine + Thiamin diphosphate (R03316, EC 1.2.4.2). Catalysed by 2-oxoglutarate dehydrogenase E1 component: sucA.
  [Dihydrolipoyllysine-residue succinyltransferase] S-glutaryldihydrolipoyllysine => Enzyme N6-(dihydrolipoyl)lysine + Glutaryl-CoA. Glutaryl-CoA + Enzyme N6-(dihydrolipoyl)lysine <=> CoA + [Dihydrolipoyllysine-residue succinyltransferase] S-glutaryldihydrolipoyllysine (R02571, EC 2.3.1.61). Catalysed by 2-oxoglutarate dehydrogenase E2 component (dihydrolipoamide succinyltransferase): sucB (FTM_0141).
  [Dihydrolipoyllysine-residue succinyltransferase] S-succinyldihydrolipoyllysine => Succinyl-CoA + Enzyme N6-(dihydrolipoyl)lysine. Succinyl-CoA + Enzyme N6-(dihydrolipoyl)lysine <=> CoA + [Dihydrolipoyllysine-residue succinyltransferase] S-succinyldihydrolipoyllysine (R02570, EC 2.3.1.61). Catalysed by 2-oxoglutarate dehydrogenase E2 component (dihydrolipoamide succinyltransferase): sucB.
  (R)-Lipoate => Lipoyl-AMP. ATP + (R)-Lipoate <=> Diphosphate + Lipoyl-AMP (R07770, EC 6.3.1.20). Catalysed by lipoate---protein ligase: lplA (FTM_1168).
  Octanoic acid => [Lipoyl-carrier protein E2]-N6-octanoyl-L-lysine. ATP + Octanoic acid + Lipoyl-carrier protein E2 <=> [Lipoyl-carrier protein E2]-N6-octanoyl-L-lysine + AMP + Diphosphate (R12429, EC 6.3.1.20). Catalysed by lipoate---protein ligase: lplA.
  (R)-Lipoate => Lipoylprotein. ATP + (R)-Lipoate + Glycine cleavage system H <=> Lipoylprotein + AMP + Diphosphate (R12433, EC 6.3.1.20). Catalysed by lipoate---protein ligase: lplA.
  Dihydrolipoate => Dihydrolipoyl-AMP. ATP + Dihydrolipoate <=> Dihydrolipoyl-AMP + Diphosphate (R12434). Catalysed by lipoate---protein ligase: lplA.
  (R)-Lipoate => Enzyme N6-(lipoyl)lysine. ATP + (R)-Lipoate + Lipoyl-carrier protein E2 <=> Enzyme N6-(lipoyl)lysine + AMP + Diphosphate (R12449, EC 6.3.1.20). Catalysed by lipoate---protein ligase: lplA.

## Modules complete in this genome
  Glycine cleavage system (M00621)
  Pyruvate oxidation, pyruvate => acetyl-CoA (M00307)
  Lipoic acid biosynthesis, plants and bacteria, octanoyl-ACP => dihydrolipoyl-E2/H (M00881)
